De Novo Triacylglycerol Biosynthesis TG(20:1(11Z)/16:0/20:1(11Z)) (SMP0155286)

Organism: Bos taurus
Category: Metabolite Pathway / Metabolic
Propagated by homology from SMP0022598

Reactions among these elements
1. PA(20:1(11Z)/16:0) + Water => DG(20:1(11Z)/16:0/0:0) + Phosphate; catalyst: Phosphatidate phosphatase
2. DG(20:1(11Z)/16:0/0:0) + Gondoyl-CoA => TG(20:1(11Z)/16:0/20:1(11Z)) + Coenzyme A; catalyst: Diacylglycerol O-acyltransferase
3. Dihydroxyacetone phosphate + NADH => Glycerol 3-phosphate + NAD; catalyst: Glycerol-3-phosphate dehydrogenase [NAD(+)], cytoplasmic (GPD1)
4. Gondoyl-CoA + Glycerol 3-phosphate => Coenzyme A + LysoPA(20:1(11Z)/0:0); catalyst: Glycerol-3-phosphate acyltransferase (GNPAT)

Proteins
Glycerol-3-phosphate dehydrogenase [NAD(+)], cytoplasmic (GPD1, Q5EA88)

Metabolites
Coenzyme A; DG(20:1(11Z)/16:0/0:0); Dihydroxyacetone phosphate; Glycerol 3-phosphate; Gondoyl-CoA; Hydrogen Ion; LysoPA(20:1(11Z)/0:0); NAD; NADH; PA(20:1(11Z)/16:0); Phosphate; TG(20:1(11Z)/16:0/20:1(11Z)); Water

Summary
A triglyceride (TG, triacylglycerol, TAG, or triacylglyceride) is an ester derived from glycerol and three fatty acids. Triglycerides are the main constituents of body fat in humans and other animals, as well as vegetable fat. They are also present in the blood to enable the bidirectional transference of adipose fat and blood glucose from the liver, and are a major component of human skin oils. (Wikipedia) De novo biosynthesis of triglycerides is also known as the phosphatidic acid pathway, and it is mainly associated with the liver and adipose tissue. All membrane-localized enzymes are coloured dark green in the image. First, dihydroxyacetone phosphate (or glycerone phosphate) from glycolysis is used by the cytosolic enzyme glycerol-3-phosphate dehydrogenase [NAD(+)] to synthesize sn-glycerol 3-phosphate. Second, the mitochondrial outer membrane enzyme glycerol-3-phosphate acyltransferase esterifies an acyl-group to the sn-1 position of sn-glycerol 3-phosphate to form 1-acyl-sn-glycerol 3-phosphate (lysophosphatidic acid or LPA). The next three steps are localized to the endoplasmic reticulum membrane. The enzyme 1-acyl-sn-glycerol-3-phosphate acyltransferase converts LPA into phosphatidic acid (1,2-diacyl-sn-glycerol 3-phosphate) by esterifying an acyl-group to the sn-2 position of the glycerol backbone. Next, magnesium-dependent phosphatidate phosphatase catalyzes the conversion of phosphatidic acid into diacylglycerol. Last, the enzyme diacylglycerol O-acyltransferase synthesizes triacylglycerol from diacylglycerol and a fatty acyl-CoA.

References
PMID 16305752, PMID 16276094, PMID 11860120, PMID 19393038, PMID 11827942, PMID 12077321